A KEGG organism pathway
Organism: Actinotignum urinale (Prokaryotes > Bacteria > Actinomycetota > Actinotignum)
Genes are placed on KEGG's reference pathway by orthology. The organism may not use every step.
Only part of this genome's gene assignments is listed here. (part 2 of 2)

Further reactions:
  cis-beta-D-Glucosyl-2-hydroxycinnamate <=> cis-2-Hydroxycinnamate. cis-beta-D-Glucosyl-2-hydroxycinnamate + H2O <=> cis-2-Hydroxycinnamate + D-Glucose (R04998, EC 3.2.1.21). Catalysed by beta-glucosidase: CJ184_000355, CJ184_002680.
  L-Aspartate <=> Oxaloacetate. L-Aspartate + 2-Oxoglutarate <=> Oxaloacetate + L-Glutamate (R00355, EC 2.6.1.1). Catalysed by aspartate aminotransferase: CJ184_004700.
  Pyruvate <=> Phosphoenolpyruvate. ATP + Pyruvate <=> ADP + Phosphoenolpyruvate (R00200, EC 2.7.1.40). Catalysed by pyruvate kinase: pyk (CJ184_007185).
  Pyruvate <=> Acetyl-CoA. Pyruvate + CoA + NAD+ <=> Acetyl-CoA + CO2 + NADH + H+ (R00209, EC 1.2.1.104). Catalysed by pyruvate dehydrogenase E1 component: aceE (CJ184_000225); dihydrolipoyl dehydrogenase: lpdA; pyruvate dehydrogenase E2 component (dihydrolipoyllysine-residue acetyltransferase): sucB (CJ184_000100).
  L-Tyrosine <=> 3-(4-Hydroxyphenyl)pyruvate. L-Tyrosine + 2-Oxoglutarate <=> 3-(4-Hydroxyphenyl)pyruvate + L-Glutamate (R00734, EC 2.6.1.1, 2.6.1.9). Catalysed by aspartate aminotransferase: CJ184_004700; histidinol-phosphate aminotransferase: CJ184_003180.
  Isopentenyl diphosphate + Geranyl diphosphate <=> 2-cis,6-trans-Farnesyl diphosphate. Geranyl diphosphate + Isopentenyl diphosphate <=> 2-cis,6-trans-Farnesyl diphosphate + Diphosphate (R08528, EC 2.5.1.68). Catalysed by short-chain Z-isoprenyl diphosphate synthase: CJ184_004355.
  Dimethylallyl diphosphate <=> tRNA containing 6-isopentenyladenosine. Dimethylallyl diphosphate + tRNA adenine <=> Diphosphate + tRNA containing 6-isopentenyladenosine (R01122, EC 2.5.1.75). Catalysed by tRNA dimethylallyltransferase: miaA (CJ184_000680).
  Diacetyl <=> (S)-Acetoin. Diacetyl + NADH + H+ <=> (S)-Acetoin + NAD+ (R09078, EC 1.1.1.304). Catalysed by meso-butanediol dehydrogenase / (S,S)-butanediol dehydrogenase / diacetyl reductase: CJ184_000945.
  2-Oxoglutarate <=> Succinyl-CoA. 2-Oxoglutarate + CoA + NAD+ <=> Succinyl-CoA + CO2 + NADH + H+ (R08549, EC 1.2.1.105). Catalysed by dihydrolipoyl dehydrogenase: lpdA.
  L-Glutamate <=> L-Glutamyl 5-phosphate. ATP + L-Glutamate <=> ADP + L-Glutamyl 5-phosphate (R00239, EC 2.7.2.11). Catalysed by glutamate 5-kinase: proB (CJ184_006150).
  N-Acetyl-L-glutamate <=> N-Acetyl-L-glutamate 5-phosphate. ATP + N-Acetyl-L-glutamate <=> ADP + N-Acetyl-L-glutamate 5-phosphate (R02649, EC 2.7.2.8). Catalysed by acetylglutamate kinase: argB (CJ184_003615).
  3-Phospho-D-glycerate <=> 3-Phospho-D-glyceroyl phosphate. ATP + 3-Phospho-D-glycerate <=> ADP + 3-Phospho-D-glyceroyl phosphate (R01512, EC 2.7.2.3). Catalysed by phosphoglycerate kinase: CJ184_006815.
  L-Serine <=> Pyruvate. L-Serine <=> Pyruvate + Ammonia (R00220, EC 4.3.1.17, 4.3.1.19). Catalysed by L-serine dehydratase: CJ184_002655; threonine dehydratase: ilvA (CJ184_003010).
  2-Oxo-5-methylthiopentanoic acid <=> Homomethionine. 2-Oxo-5-methylthiopentanoic acid + L-Amino acid <=> Homomethionine + 2-Oxo acid (R08622, EC 2.6.1.-). Catalysed by branched-chain amino acid aminotransferase: CJ184_000390.
  L-Homocysteine <=> L-Methionine. 5-Methyltetrahydropteroyltri-L-glutamate + L-Homocysteine <=> Tetrahydropteroyltri-L-glutamate + L-Methionine (R04405, EC 2.1.1.14). Catalysed by 5-methyltetrahydropteroyltriglutamate--homocysteine methyltransferase: CJ184_003795, metE (CJ184_004480).
  D-Glycerate <=> 2-Phospho-D-glycerate. D-Glycerate + ATP <=> 2-Phospho-D-glycerate + ADP (R08572, EC 2.7.1.165). Catalysed by glycerate 2-kinase: CJ184_002650.
  2-Phospho-D-glycerate <=> Phosphoenolpyruvate. 2-Phospho-D-glycerate <=> Phosphoenolpyruvate + H2O (R00658, EC 4.2.1.11). Catalysed by enolase 1/2/3: eno (CJ184_004280).
  2-Phospho-D-glycerate <=> 3-Phospho-D-glycerate (R01518, EC 5.4.2.11). Catalysed by 2,3-bisphosphoglycerate-dependent phosphoglycerate mutase: CJ184_003820.
  Ammonia <=> L-Glutamine. L-Glutamine + H2O <=> L-Glutamate + Ammonia (R00256, EC 6.3.5.5). Catalysed by carbamoyl-phosphate synthase large subunit: carB.
  L-Proline <=> (S)-1-Pyrroline-5-carboxylate. L-Proline + NAD+ <=> (S)-1-Pyrroline-5-carboxylate + NADH + H+ (R01248, EC 1.5.1.2). Catalysed by pyrroline-5-carboxylate reductase: proC (CJ184_001010).
  L-Proline <=> (S)-1-Pyrroline-5-carboxylate. L-Proline + NADP+ <=> (S)-1-Pyrroline-5-carboxylate + NADPH + H+ (R01251, EC 1.5.1.2). Catalysed by pyrroline-5-carboxylate reductase: proC.
  Links sn-Glycerol 3-phosphate and Glycerol. sn-Glycerol 3-phosphate + H2O <=> Glycerol + Orthophosphate (R00841, EC 3.1.3.21). Catalysed by glycerol-1-phosphatase: CJ184_007415.
  Phosphatidate <=> CDP-diacylglycerol. CTP + Phosphatidate <=> Diphosphate + CDP-diacylglycerol (R01799, EC 2.7.7.41). Catalysed by phosphatidate cytidylyltransferase: CJ184_000820.
  CDP-diacylglycerol <=> Phosphatidylcholine. CDP-diacylglycerol + Choline <=> CMP + Phosphatidylcholine (R05794, EC 2.7.8.24). Catalysed by phosphatidylcholine synthase: CJ184_004275.
  Phosphatidate <=> 1-Acyl-sn-glycerol 3-phosphate. Phosphatidate + CoA <=> 1-Acyl-sn-glycerol 3-phosphate + Acyl-CoA (R02241, EC 2.3.1.51). Catalysed by 1-acyl-sn-glycerol-3-phosphate acyltransferase: CJ184_003985.
  L-Glutamate 5-semialdehyde <=> L-Glutamyl 5-phosphate. L-Glutamate 5-semialdehyde + Orthophosphate + NADP+ <=> L-Glutamyl 5-phosphate + NADPH + H+ (R03313, EC 1.2.1.41). Catalysed by glutamate-5-semialdehyde dehydrogenase: CJ184_006165.
  N-Acetyl-L-glutamate 5-semialdehyde <=> N-Acetyl-L-glutamate 5-phosphate. N-Acetyl-L-glutamate 5-semialdehyde + Orthophosphate + NADP+ <=> N-Acetyl-L-glutamate 5-phosphate + NADPH + H+ (R03443, EC 1.2.1.38). Catalysed by N-acetyl-gamma-glutamyl-phosphate reductase: argC (CJ184_003605).
  D-Ribulose 5-phosphate <=> D-Xylulose 5-phosphate (R01529, EC 5.1.3.1). Catalysed by ribulose-phosphate 3-epimerase: rpe (CJ184_007050).
  2-Polyprenyl-6-methoxy-1,4-benzoquinone <=> 2-Polyprenyl-3-methyl-6-methoxy-1,4-benzoquinone. 2-Polyprenyl-6-methoxy-1,4-benzoquinone + S-Adenosyl-L-methionine <=> 2-Polyprenyl-3-methyl-6-methoxy-1,4-benzoquinone + S-Adenosyl-L-homocysteine (R08774). Catalysed by demethylmenaquinone methyltransferase / 2-methoxy-6-polyprenyl-1,4-benzoquinol methylase: ubiE.
  D-Fructose 1,6-bisphosphate <=> Glycerone phosphate + D-Glyceraldehyde 3-phosphate (R01068, EC 4.1.2.13). Catalysed by fructose-bisphosphate aldolase, class II: fbaA (CJ184_003365).
  D-Glyceraldehyde 3-phosphate <=> Glycerone phosphate (R01015, EC 5.3.1.1). Catalysed by triosephosphate isomerase (TIM): tpiA (CJ184_006820).
  D-Glyceraldehyde 3-phosphate <=> 3-Phospho-D-glyceroyl phosphate. D-Glyceraldehyde 3-phosphate + Orthophosphate + NAD+ <=> 3-Phospho-D-glyceroyl phosphate + NADH + H+ (R01061, EC 1.2.1.12). Catalysed by glyceraldehyde 3-phosphate dehydrogenase (phosphorylating): gap (CJ184_006810).
  D-Glyceraldehyde 3-phosphate + D-Fructose 6-phosphate <=> D-Erythrose 4-phosphate + D-Xylulose 5-phosphate. D-Fructose 6-phosphate + D-Glyceraldehyde 3-phosphate <=> D-Erythrose 4-phosphate + D-Xylulose 5-phosphate (R01067, EC 2.2.1.1). Catalysed by transketolase: tkt (CJ184_006840).
  D-Glyceraldehyde 3-phosphate + Sedoheptulose 7-phosphate <=> D-Xylulose 5-phosphate + D-Ribose 5-phosphate. Sedoheptulose 7-phosphate + D-Glyceraldehyde 3-phosphate <=> D-Ribose 5-phosphate + D-Xylulose 5-phosphate (R01641, EC 2.2.1.1). Catalysed by transketolase: tkt.
  D-Ribose 5-phosphate <=> 5-Phospho-alpha-D-ribose 1-diphosphate. ATP + D-Ribose 5-phosphate <=> AMP + 5-Phospho-alpha-D-ribose 1-diphosphate (R01049, EC 2.7.6.1). Catalysed by ribose-phosphate pyrophosphokinase: CJ184_004250.
  D-Ribose 5-phosphate <=> D-Ribulose 5-phosphate (R01056, EC 5.3.1.6). Catalysed by ribose 5-phosphate isomerase B: CJ184_001250.
  D-Glyceraldehyde 3-phosphate + Sedoheptulose 7-phosphate <=> D-Erythrose 4-phosphate + D-Fructose 6-phosphate. Sedoheptulose 7-phosphate + D-Glyceraldehyde 3-phosphate <=> D-Erythrose 4-phosphate + D-Fructose 6-phosphate (R08575, EC 2.2.1.2). Catalysed by transaldolase: tal (CJ184_004490).
  D-Fructose 6-phosphate <=> D-Fructose 1,6-bisphosphate. Diphosphate + D-Fructose 6-phosphate <=> Orthophosphate + D-Fructose 1,6-bisphosphate (R00764, EC 2.7.1.90). Catalysed by diphosphate-dependent phosphofructokinase: CJ184_000060.
  2-Oxoadipate <=> Glutaryl-CoA. 2-Oxoadipate + CoA + NAD+ <=> Glutaryl-CoA + CO2 + NADH + H+ (R01933, EC 1.2.1.-). Catalysed by dihydrolipoyl dehydrogenase: lpdA.
  Indole <=> L-Tryptophan. L-Serine + Indole <=> L-Tryptophan + H2O (R00674, EC 4.2.1.20). Catalysed by tryptophan synthase alpha chain: trpA; tryptophan synthase beta chain: trpB.
  meso-2,6-Diaminoheptanedioate <=> L-2-Amino-6-oxoheptanedioate. meso-2,6-Diaminoheptanedioate + NADP+ + H2O <=> L-2-Amino-6-oxoheptanedioate + Ammonia + NADPH + H+ (R02755, EC 1.4.1.16). Catalysed by diaminopimelate dehydrogenase: CJ184_003050.
  Propanoyl-CoA <=> (S)-Methylmalonyl-CoA. ATP + Propanoyl-CoA + HCO3- <=> ADP + Orthophosphate + (S)-Methylmalonyl-CoA (R01859, EC 6.4.1.3). Catalysed by propionyl-CoA carboxylase beta subunit: CJ184_005200; acetyl-CoA/propionyl-CoA/long-chain acyl-CoA carboxylase, biotin carboxylase, biotin carboxyl carrier protein: CJ184_005075, CJ184_005195.
  Prephenate <=> 3-(4-Hydroxyphenyl)pyruvate. Prephenate + NAD+ <=> 3-(4-Hydroxyphenyl)pyruvate + CO2 + NADH + H+ (R01728, EC 1.3.1.12). Catalysed by prephenate dehydrogenase: CJ184_006870.
  (S)-Malate <=> Fumarate. (S)-Malate <=> Fumarate + H2O (R01082, EC 4.2.1.2). Catalysed by fumarate hydratase, class II: CJ184_001495.
  D-Glucose 1-phosphate <=> alpha-D-Glucose 6-phosphate (R00959, EC 5.4.2.2). Catalysed by phosphoglucomutase: pgm (CJ184_002475).
  alpha-D-Glucose 6-phosphate <=> beta-D-Glucose 6-phosphate (R02739, EC 5.3.1.9). Catalysed by glucose-6-phosphate isomerase: pgi (CJ184_005165).
  beta-D-Glucose 6-phosphate <=> D-Glucono-1,5-lactone 6-phosphate. beta-D-Glucose 6-phosphate + NADP+ <=> D-Glucono-1,5-lactone 6-phosphate + NADPH + H+ (R02736, EC 1.1.1.363, 1.1.1.49). Catalysed by glucose-6-phosphate 1-dehydrogenase: zwf (CJ184_006835).
  6-Phospho-D-gluconate <=> D-Ribulose 5-phosphate. 6-Phospho-D-gluconate + NADP+ <=> D-Ribulose 5-phosphate + CO2 + NADPH + H+ (R01528, EC 1.1.1.44). Catalysed by 6-phosphogluconate dehydrogenase: gndA (CJ184_002480).
  6-Phospho-D-gluconate <=> D-Ribulose 5-phosphate. 6-Phospho-D-gluconate + NAD+ <=> D-Ribulose 5-phosphate + CO2 + NADH + H+ (R10221, EC 1.1.1.343). Catalysed by 6-phosphogluconate dehydrogenase: gndA.
  beta-D-Glucose 6-phosphate <=> D-Glucono-1,5-lactone 6-phosphate. beta-D-Glucose 6-phosphate + NAD+ <=> D-Glucono-1,5-lactone 6-phosphate + NADH + H+ (R10907, EC 1.1.1.363). Catalysed by glucose-6-phosphate 1-dehydrogenase: zwf.
  alpha-D-Glucose 6-phosphate <=> beta-D-Fructose 6-phosphate (R02740, EC 5.3.1.9). Catalysed by glucose-6-phosphate isomerase: pgi.
  alpha-D-Glucose 6-phosphate <=> D-Fructose 6-phosphate (R13199, EC 5.3.1.9). Catalysed by glucose-6-phosphate isomerase: pgi.
  D-Glucose 1-phosphate <=> D-Glucose 6-phosphate (R08639, EC 5.4.2.2). Catalysed by phosphoglucomutase: pgm.
  D-Glucose 6-phosphate <=> D-Glucose. ATP + D-Glucose <=> ADP + D-Glucose 6-phosphate (R00299, EC 2.7.1.2). Catalysed by glucokinase: CJ184_002265, CJ184_002570.
  D-Gluconic acid <=> 6-Phospho-D-gluconate. ATP + D-Gluconic acid <=> ADP + 6-Phospho-D-gluconate (R01737, EC 2.7.1.12). Catalysed by gluconokinase: CJ184_005255.
  D-Glucose 6-phosphate <=> D-Fructose 6-phosphate (R00771, EC 5.3.1.9). Catalysed by glucose-6-phosphate isomerase: pgi.
  myo-Inositol <=> 2,4,6/3,5-Pentahydroxycyclohexanone. myo-Inositol + NAD+ <=> 2,4,6/3,5-Pentahydroxycyclohexanone + NADH + H+ (R01183, EC 1.1.1.18). Catalysed by myo-inositol 2-dehydrogenase / D-chiro-inositol 1-dehydrogenase: CJ184_005035.
  Starch <=> D-Glucose 1-phosphate. Starch + Orthophosphate <=> Amylose + D-Glucose 1-phosphate (R02111, EC 2.4.1.1). Catalysed by glycogen phosphorylase: CJ184_003410; 4-alpha-glucanotransferase: malQ (CJ184_001265).
  L-Homoserine <=> O-Succinyl-L-homoserine. Succinyl-CoA + L-Homoserine <=> CoA + O-Succinyl-L-homoserine (R01777, EC 2.3.1.46). Catalysed by homoserine O-acetyltransferase/O-succinyltransferase: CJ184_002025.
  L-Threonine <=> 2-Oxobutanoate. L-Threonine <=> 2-Oxobutanoate + Ammonia (R00996, EC 4.3.1.19). Catalysed by threonine dehydratase: ilvA.
  Fe-coproporphyrin III <=> Coproporphyrin III. Fe-coproporphyrin III + 2 H+ <=> Coproporphyrin III + Fe2+ (R11329, EC 4.99.1.9). Catalysed by protoporphyrin/coproporphyrin ferrochelatase: CJ184_004555.
  Aminofructose 6-phosphate <=> Iminoerythrose 4-phosphate. Aminofructose 6-phosphate + D-Ribose 5-phosphate <=> Iminoerythrose 4-phosphate + Sedoheptulose 7-phosphate (R06590, EC 2.2.1.1). Catalysed by transketolase: tkt.
  AMP <=> ADP. ATP + AMP <=> 2 ADP (R00127, EC 2.7.4.3). Catalysed by adenylate kinase: CJ184_004885.
  IMP <=> Xanthosine 5'-phosphate. IMP + NAD+ + H2O <=> Xanthosine 5'-phosphate + NADH + H+ (R01130, EC 1.1.1.205). Catalysed by IMP dehydrogenase: guaB (CJ184_005010).
  Xanthosine 5'-phosphate <=> Xanthine. Xanthosine 5'-phosphate + Diphosphate <=> Xanthine + 5-Phospho-alpha-D-ribose 1-diphosphate (R02142, EC 2.4.2.8). Catalysed by hypoxanthine phosphoribosyltransferase: hpt (CJ184_001980).
  Xanthosine 5'-phosphate <=> Xanthosine. Xanthosine 5'-phosphate + H2O <=> Xanthosine + Orthophosphate (R02719, EC 3.1.3.5). Catalysed by 5'-nucleotidase: CJ184_002115.
  (S)-Lactate <=> Pyruvate. (S)-Lactate + NAD+ <=> Pyruvate + NADH + H+ (R00703, EC 1.1.1.27). Catalysed by L-lactate dehydrogenase: CJ184_005265.
  Ethanol <=> Acetaldehyde. Ethanol + NAD+ <=> Acetaldehyde + NADH + H+ (R00754, EC 1.1.1.1). Catalysed by acetaldehyde dehydrogenase / alcohol dehydrogenase: adhE (CJ184_003800).
  L-Leucine <=> 4-Methyl-2-oxopentanoate. L-Leucine + 2-Oxoglutarate <=> 4-Methyl-2-oxopentanoate + L-Glutamate (R01090, EC 2.6.1.42). Catalysed by branched-chain amino acid aminotransferase: CJ184_000390.
  alpha-D-Glucose <=> beta-D-Glucose (R01602, EC 5.1.3.3). Catalysed by aldose 1-epimerase: CJ184_003630, CJ184_006470.
  beta-D-Glucose <=> beta-D-Glucose 6-phosphate. ATP + beta-D-Glucose <=> ADP + beta-D-Glucose 6-phosphate (R01600, EC 2.7.1.2). Catalysed by glucokinase: CJ184_002265, CJ184_002570.
  beta-D-Glucose <=> beta-D-Glucose 6-phosphate. Polyphosphate + beta-D-Glucose <=> Polyphosphate + beta-D-Glucose 6-phosphate (R02187, EC 2.7.1.63). Catalysed by polyphosphate glucokinase: CJ184_004925.
  Apo-[acyl-carrier protein] <=> Acyl-carrier protein. CoA + Apo-[acyl-carrier protein] <=> Adenosine 3',5'-bisphosphate + Acyl-carrier protein (R01625, EC 2.7.8.7). Catalysed by holo-[acyl-carrier protein] synthase: CJ184_005210.
  alpha-D-Glucose <=> alpha-D-Glucose 6-phosphate. ATP + alpha-D-Glucose <=> ADP + alpha-D-Glucose 6-phosphate (R01786, EC 2.7.1.2). Catalysed by glucokinase: CJ184_002265, CJ184_002570.
  alpha-D-Glucose <=> alpha-D-Glucose 6-phosphate. Polyphosphate + alpha-D-Glucose <=> Polyphosphate + alpha-D-Glucose 6-phosphate (R02189, EC 2.7.1.63). Catalysed by polyphosphate glucokinase: CJ184_004925.
  N-Acetylornithine <=> N-Acetyl-L-glutamate 5-semialdehyde. N-Acetylornithine + 2-Oxoglutarate <=> N-Acetyl-L-glutamate 5-semialdehyde + L-Glutamate (R02283, EC 2.6.1.11). Catalysed by acetylornithine/N-succinyldiaminopimelate aminotransferase: CJ184_003620.
  Bilirubin beta-diglucuronide <=> D-Urobilinogen. Bilirubin beta-diglucuronide + 2 H2O + 3 Reduced acceptor <=> D-Urobilinogen + 2 D-Glucuronate + 3 Acceptor (R04979, EC 3.2.1.31). Catalysed by beta-glucuronidase: uidA (CJ184_002665).
  Prunasin <=> Mandelonitrile. Prunasin + H2O <=> Mandelonitrile + D-Glucose (R02558, EC 3.2.1.21). Catalysed by beta-glucosidase: CJ184_000355, CJ184_002680.
  Prunasin <=> Amygdalin. Prunasin + D-Glucose <=> Amygdalin + H2O (R02985, EC 3.2.1.21). Catalysed by beta-glucosidase: CJ184_000355, CJ184_002680.
  (S,S)-Butane-2,3-diol <=> (S)-Acetoin. (S,S)-Butane-2,3-diol + NAD+ <=> (S)-Acetoin + NADH + H+ (R03707, EC 1.1.1.76). Catalysed by meso-butanediol dehydrogenase / (S,S)-butanediol dehydrogenase / diacetyl reductase: CJ184_000945.
  5-Phosphoribosylamine <=> 5'-Phosphoribosylglycinamide. ATP + 5-Phosphoribosylamine + Glycine <=> ADP + Orthophosphate + 5'-Phosphoribosylglycinamide (R04144, EC 6.3.4.13). Catalysed by phosphoribosylamine---glycine ligase: CJ184_006955.
  1-(5-Phospho-D-ribosyl)-5-amino-4-imidazolecarboxylate <=> 1-(5'-Phosphoribosyl)-5-amino-4-(N-succinocarboxamide)-imidazole. ATP + 1-(5-Phospho-D-ribosyl)-5-amino-4-imidazolecarboxylate + L-Aspartate <=> ADP + Orthophosphate + 1-(5'-Phosphoribosyl)-5-amino-4-(N-succinocarboxamide)-imidazole (R04591, EC 6.3.2.6). Catalysed by phosphoribosylaminoimidazole-succinocarboxamide synthase: CJ184_003420.
  1-(5'-Phosphoribosyl)-5-amino-4-(N-succinocarboxamide)-imidazole <=> 1-(5'-Phosphoribosyl)-5-amino-4-imidazolecarboxamide. 1-(5'-Phosphoribosyl)-5-amino-4-(N-succinocarboxamide)-imidazole <=> Fumarate + 1-(5'-Phosphoribosyl)-5-amino-4-imidazolecarboxamide (R04559, EC 4.3.2.2). Catalysed by adenylosuccinate lyase: purB (CJ184_002420).
  2-Octaprenyl-6-methoxy-1,4-benzoquinone <=> 2-Octaprenyl-3-methyl-6-methoxy-1,4-benzoquinone. 2-Octaprenyl-6-methoxy-1,4-benzoquinone + S-Adenosyl-L-methionine <=> 2-Octaprenyl-3-methyl-6-methoxy-1,4-benzoquinone + S-Adenosyl-L-homocysteine (R04990). Catalysed by demethylmenaquinone methyltransferase / 2-methoxy-6-polyprenyl-1,4-benzoquinol methylase: ubiE.
  dTDP-6-deoxy-beta-L-talose <=> dTDP-L-rhamnose (R10279, EC 5.1.3.25). Catalysed by dTDP-L-rhamnose 4-epimerase: CJ184_004415.
  meso-2,3-Butanediol <=> (R)-Acetoin. meso-2,3-Butanediol + NAD+ <=> (R)-Acetoin + NADH + H+ (R10505, EC 1.1.1.-). Catalysed by meso-butanediol dehydrogenase / (S,S)-butanediol dehydrogenase / diacetyl reductase: CJ184_000945.
  Very-long-chain acyl-CoA <=> Very-long-chain alpha-carboxyacyl-CoA. ATP + Very-long-chain acyl-CoA + HCO3- <=> ADP + Orthophosphate + Very-long-chain alpha-carboxyacyl-CoA (R13256, EC 6.4.1.-). Catalysed by acetyl-CoA/propionyl-CoA/long-chain acyl-CoA carboxylase, biotin carboxylase, biotin carboxyl carrier protein: CJ184_005075, CJ184_005195.
  D-Fructose <=> D-Fructose 6-phosphate. ATP + D-Fructose <=> ADP + D-Fructose 6-phosphate (R00760, EC 2.7.1.4). Catalysed by fructokinase: CJ184_000765.
  Enzyme N6-(dihydrolipoyl)lysine + NAD+ <=> Enzyme N6-(lipoyl)lysine + NADH + H+ (R07618, EC 1.8.1.4). Catalysed by dihydrolipoyl dehydrogenase: lpdA.

Other genes on the map:
  ppdK (CJ184_006225): pyruvate, phosphate dikinase [K01006; EC 2.7.9.1]

Name of this pathway: Biosynthesis of secondary metabolites - Actinotignum urinale
KEGG pathway auu01110

Modules complete in this genome:
  Valine/isoleucine biosynthesis, pyruvate => valine / 2-oxobutanoate => isoleucine (M00019)
  Cysteine biosynthesis, serine => cysteine (M00021)
  Tryptophan biosynthesis, chorismate => tryptophan (M00023)
  C10-C20 isoprenoid biosynthesis, bacteria (M00364)
  C10-C20 isoprenoid biosynthesis, archaea (M00365)
  Threonine biosynthesis, aspartate => homoserine => threonine (M00018)
  C5 isoprenoid biosynthesis, mevalonate pathway (M00095)
  dTDP-L-Rha biosynthesis, Glc-1P => dTDP-L-Rha (M00793)
